One subsystem of GCA_002222615.2 (dienerlab/2026_strain_course), a genome-scale metabolic model of an organism or community that the file does not name: 3 reactions and 1 gene.

- 2-Oxoglutarate + L-Leucine <-> L-Glutamate + 4MOP in the cytosol. L-Leucine:2-oxoglutarate aminotransferase (EC 2.6.1.42), encoded by CP022412_2_1210. KEGG R01090; MetaNetX MNXR96229.
- 2-Oxoglutarate + L-Valine <-> L-Glutamate + 3-Methyl-2-oxobutanoate in the cytosol. L-Valine:2-oxoglutarate aminotransferase (EC 2.6.1.42), encoded by CP022412_2_1210. KEGG R01214; MetaNetX MNXR96230.
- 2-Oxoglutarate + L-Isoleucine <-> L-Glutamate + 3MOP in the cytosol. L-Isoleucine:2-oxoglutarate aminotransferase (EC 2.6.1.42), encoded by CP022412_2_1210. KEGG R02199; MetaNetX MNXR96228.

Subsystem: L-leucine degradation V (oxidative Stickland reaction)